One subsystem of iYL1228 strain model KP12796, a genome-scale metabolic model of Klebsiella pneumoniae strain KP12796: 218 reactions and 21 genes (part 1 of 2).

reaction | equation | compartment | EC | gene rule | PMID
Aldose reductase (acetol) | Acetol cytosol + H+ + NADH -> (R)-Propane-1,2-diol + NAD+ | cytosol | - | gldA [KPN_04241] | -
Glycerophosphodiester phosphodiesterase (Glycerophosphocholine) | Sn-Glycero-3-phosphocholine + H2O -> Choline C5H14NO + Glycerol 3-phosphate + H+ | cytosol | 3.1.4.2, 3.1.4.46 | ugpQ [KPN_03809] | -
Glycerol-3-phosphate acyltransferase (C12:0) | Dodecanoyl-ACP (n-C12:0ACP) + Glycerol 3-phosphate -> 1-dodecanoyl-sn-glycerol 3-phosphate + Acyl carrier protein | cytosol | 2.3.1.15 | plsB [KPN_04429] | -
1-tetradecanoyl-sn-glycerol 3-phosphate O-acyltransferase (n-C12:0) | 1-dodecanoyl-sn-glycerol 3-phosphate + Dodecanoyl-ACP (n-C12:0ACP) -> Acyl carrier protein + 1,2-didodecanoyl-sn-glycerol 3-phosphate | cytosol | 2.3.1.51 | plsC [KPN_03436] | -
CDP-diacylglycerol synthetase (n-C12:0) | CTP C9H12N3O14P3 + H+ + 1,2-didodecanoyl-sn-glycerol 3-phosphate -> CDP-1,2-didodecanoylglycerol + Diphosphate | cytosol | 2.7.7.41 | cdsA [KPN_00188] | -
CDP-Diacylglycerol pyrophostatase (n-C12:0) | CDP-1,2-didodecanoylglycerol + H2O -> CMP C9H12N3O8P + 2 H+ + 1,2-didodecanoyl-sn-glycerol 3-phosphate | cytosol | 3.6.1.26 | cdh [KPN_04007] | -
Phosphatidate phosphatase (n-C12:0) | H2O + 1,2-didodecanoyl-sn-glycerol 3-phosphate -> 1,2-Diacyl-sn-glycerol (didodecanoyl, n-C12:0) + Phosphate | cytosol | - | pgpB [KPN_01274] | -
Diacylglycerol kinase (n-C12:0) | 1,2-Diacyl-sn-glycerol (didodecanoyl, n-C12:0) + ATP C10H12N5O13P3 -> ADP C10H12N5O10P2 + H+ + 1,2-didodecanoyl-sn-glycerol 3-phosphate | cytosol | - | dgkA [KPN_04430] | -
Phosphatidylglycerol synthase (n-C12:0) | CDP-1,2-didodecanoylglycerol + Glycerol 3-phosphate -> CMP C9H12N3O8P + H+ + Phosphatidylglycerophosphate (didodecanoyl, n-C12:0) | cytosol | 2.7.8.5 | pgsA [KPN_02410] | -
Phosphatidylglycerol phosphate phosphatase (n-C14:0) | H2O + Phosphatidylglycerophosphate (didodecanoyl, n-C12:0) -> Phosphatidylglycerol (didodecanoyl, n-C12:0) + Phosphate | cytosol | 3.1.3.27 | pgpA [KPN_00370] or pgpB [KPN_01274] | -
Lysophospholipase L2 (acyltransferase, 2-acyl-glycerophosphoethanolamine, n-C12:0) | 2-Acyl-sn-glycero-3-phosphoethanolamine (n-C12:0) + Phosphatidylglycerol (didodecanoyl, n-C12:0) -> Acyl phosphatidylglycerol (n-C12:0) + Sn-Glycero-3-phosphoethanolamine | cytosol | - | pldB [KPN_04321] | -
Glycerophosphodiester phosphodiesterase (Glycerophosphoethanolamine) | Sn-Glycero-3-phosphoethanolamine + H2O -> Ethanolamine + Glycerol 3-phosphate + H+ | cytosol | 3.1.4.2, 3.1.4.46 | ugpQ [KPN_03809] | -
Glycerol-3-phosphate acyltransferase (C14:0) | Glycerol 3-phosphate + Myristoyl-ACP (n-C14:0ACP) -> 1-tetradecanoyl-sn-glycerol 3-phosphate + Acyl carrier protein | cytosol | 2.3.1.15 | plsB [KPN_04429] | -
1-tetradecanoyl-sn-glycerol 3-phosphate O-acyltransferase (n-C14:0) | 1-tetradecanoyl-sn-glycerol 3-phosphate + Myristoyl-ACP (n-C14:0ACP) -> Acyl carrier protein + 1,2-ditetradecanoyl-sn-glycerol 3-phosphate | cytosol | 2.3.1.51 | plsC [KPN_03436] | -
CDP-diacylglycerol synthetase (n-C14:0) | CTP C9H12N3O14P3 + H+ + 1,2-ditetradecanoyl-sn-glycerol 3-phosphate -> CDP-1,2-ditetradecanoylglycerol + Diphosphate | cytosol | 2.7.7.41 | cdsA [KPN_00188] | -
CDP-Diacylglycerol pyrophostatase (n-C14:0) | CDP-1,2-ditetradecanoylglycerol + H2O -> CMP C9H12N3O8P + 2 H+ + 1,2-ditetradecanoyl-sn-glycerol 3-phosphate | cytosol | 3.6.1.26 | cdh [KPN_04007] | -
Phosphatidate phosphatase (n-C14:0) | H2O + 1,2-ditetradecanoyl-sn-glycerol 3-phosphate -> 1,2-Diacyl-sn-glycerol (ditetradecanoyl, n-C14:0) + Phosphate | cytosol | - | pgpB [KPN_01274] | -
Diacylglycerol kinase (n-C14:0) | 1,2-Diacyl-sn-glycerol (ditetradecanoyl, n-C14:0) + ATP C10H12N5O13P3 -> ADP C10H12N5O10P2 + H+ + 1,2-ditetradecanoyl-sn-glycerol 3-phosphate | cytosol | - | dgkA [KPN_04430] | -
Phosphatidylglycerol synthase (n-C14:0) | CDP-1,2-ditetradecanoylglycerol + Glycerol 3-phosphate -> CMP C9H12N3O8P + H+ + Phosphatidylglycerophosphate (ditetradecanoyl, n-C14:0) | cytosol | - | pgsA [KPN_02410] | -
Phosphatidylglycerol phosphate phosphatase (n-C14:0) | H2O + Phosphatidylglycerophosphate (ditetradecanoyl, n-C14:0) -> Phosphatidylglycerol (ditetradecanoyl, n-C14:0) + Phosphate | cytosol | - | pgpA [KPN_00370] or pgpB [KPN_01274] | -
Lysophospholipase L2 (acyltransferase, 2-acyl-glycerophosphoethanolamine, n-C14:0) | 2-Acyl-sn-glycero-3-phosphoethanolamine (n-C14:0) + Phosphatidylglycerol (ditetradecanoyl, n-C14:0) -> Acyl phosphatidylglycerol (n-C14:0) + Sn-Glycero-3-phosphoethanolamine | cytosol | - | pldB [KPN_04321] | -
Lysophospholipase L2 (acyltransferase, 2-acyl-glycerophosphoglycerol, n-C14:0) | 2-Acyl-sn-glycero-3-phosphoglycerol (n-C14:0) + Phosphatidylglycerol (ditetradecanoyl, n-C14:0) -> Acyl phosphatidylglycerol (n-C14:0) + Glycerophosphoglycerol | cytosol | - | pldB [KPN_04321] | -
Glycerophosphodiester phosphodiesterase (Glycerophosphoglycerol) | Glycerophosphoglycerol + H2O -> Glycerol 3-phosphate + Glycerol + H+ | cytosol | 3.1.4.46 | ugpQ [KPN_03809] | -
Glycerol-3-phosphate acyltransferase (C14:1) | Glycerol 3-phosphate + Cis-tetradec-7-enoyl-[acyl-carrier protein] (n-C14:1) -> 1-tetradec-7-enoyl-sn-glycerol 3-phosphate + Acyl carrier protein | cytosol | 2.3.1.15 | plsB [KPN_04429] | -
1-tetradec-7-enoyl-sn-glycerol 3-phosphate O-acyltransferase (n-C14:1) | 1-tetradec-7-enoyl-sn-glycerol 3-phosphate + Cis-tetradec-7-enoyl-[acyl-carrier protein] (n-C14:1) -> Acyl carrier protein + 1,2-ditetradec-7-enoyl-sn-glycerol 3-phosphate | cytosol | 2.3.1.51 | plsC [KPN_03436] | -
CDP-diacylglycerol synthetase (n-C14:1) | CTP C9H12N3O14P3 + H+ + 1,2-ditetradec-7-enoyl-sn-glycerol 3-phosphate -> CDP-1,2-ditetradec-7-enoylglycerol + Diphosphate | cytosol | 2.7.7.41 | cdsA [KPN_00188] | -
CDP-Diacylglycerol pyrophostatase (n-C14:1) | CDP-1,2-ditetradec-7-enoylglycerol + H2O -> CMP C9H12N3O8P + 2 H+ + 1,2-ditetradec-7-enoyl-sn-glycerol 3-phosphate | cytosol | 3.6.1.26 | cdh [KPN_04007] | -
Phosphatidate phosphatase (n-C14:1) | H2O + 1,2-ditetradec-7-enoyl-sn-glycerol 3-phosphate -> 1,2-Diacyl-sn-glycerol (ditetradec-7-enoyl, n-C14:1) + Phosphate | cytosol | - | pgpB [KPN_01274] | -
Diacylglycerol kinase (n-C14:1) | 1,2-Diacyl-sn-glycerol (ditetradec-7-enoyl, n-C14:1) + ATP C10H12N5O13P3 -> ADP C10H12N5O10P2 + H+ + 1,2-ditetradec-7-enoyl-sn-glycerol 3-phosphate | cytosol | - | dgkA [KPN_04430] | -
Phosphatidylglycerol synthase (n-C14:1) | CDP-1,2-ditetradec-7-enoylglycerol + Glycerol 3-phosphate -> CMP C9H12N3O8P + H+ + Phosphatidylglycerophosphate (ditetradec-7-enoyl, n-C14:1) | cytosol | - | pgsA [KPN_02410] | -
Phosphatidylglycerol phosphate phosphatase (n-C14:1) | H2O + Phosphatidylglycerophosphate (ditetradec-7-enoyl, n-C14:1) -> Phosphatidylglycerol (ditetradec-7-enoyl, n-C14:1) + Phosphate | cytosol | - | pgpA [KPN_00370] or pgpB [KPN_01274] | -
Lysophospholipase L2 (acyltransferase, 2-acyl-glycerophosphoethanolamine, n-C14:1) | 2-Acyl-sn-glycero-3-phosphoethanolamine (n-C14:1) + Phosphatidylglycerol (ditetradec-7-enoyl, n-C14:1) -> Acyl phosphatidylglycerol (n-C14:1) + Sn-Glycero-3-phosphoethanolamine | cytosol | - | pldB [KPN_04321] | -
Lysophospholipase L2 (acyltransferase, 2-acyl-glycerophosphoglycerol, n-C14:1) | 2-Acyl-sn-glycero-3-phosphoglycerol (n-C14:1) + Phosphatidylglycerol (ditetradec-7-enoyl, n-C14:1) -> Acyl phosphatidylglycerol (n-C14:1) + Glycerophosphoglycerol | cytosol | - | pldB [KPN_04321] | -
Phosphatidylserine syntase (n-C14:1) | CDP-1,2-ditetradec-7-enoylglycerol + L-Serine -> CMP C9H12N3O8P + H+ + Phosphatidylserine (ditetradec-7-enoyl, n-C14:1) | cytosol | - | pssA [KPN_02908] | -
Phosphatidylserine decarboxylase (n-C14:1) | H+ + Phosphatidylserine (ditetradec-7-enoyl, n-C14:1) -> CO2 + Phosphatidylethanolamine (ditetradec-7-enoyl, n-C14:1) | cytosol | - | psd [KPN_04557] | -
Glycerol-3-phosphate acyltransferase (C16:0) | Glycerol 3-phosphate + Palmitoyl-ACP (n-C16:0ACP) -> 1-hexadecanoyl-sn-glycerol 3-phosphate + Acyl carrier protein | cytosol | 2.3.1.15 | plsB [KPN_04429] | -
1-hexadecanoyl-sn-glycerol 3-phosphate O-acyltransferase (n-C16:0) | 1-hexadecanoyl-sn-glycerol 3-phosphate + Palmitoyl-ACP (n-C16:0ACP) -> Acyl carrier protein + 1,2-dihexadecanoyl-sn-glycerol 3-phosphate | cytosol | 2.3.1.51 | plsC [KPN_03436] | -
CDP-diacylglycerol synthetase (n-C16:0) | CTP C9H12N3O14P3 + H+ + 1,2-dihexadecanoyl-sn-glycerol 3-phosphate -> CDP-1,2-dihexadecanoylglycerol + Diphosphate | cytosol | 2.7.7.41 | cdsA [KPN_00188] | -
CDP-Diacylglycerol pyrophostatase (n-C16:0) | CDP-1,2-dihexadecanoylglycerol + H2O -> CMP C9H12N3O8P + 2 H+ + 1,2-dihexadecanoyl-sn-glycerol 3-phosphate | cytosol | 3.6.1.26 | cdh [KPN_04007] | -
Phosphatidate phosphatase (n-C16:0) | H2O + 1,2-dihexadecanoyl-sn-glycerol 3-phosphate -> 1,2-Diacyl-sn-glycerol (dihexadecanoyl, n-C16:0) + Phosphate | cytosol | 3.1.3.4 | pgpB [KPN_01274] | -
Diacylglycerol kinase (n-C16:0) | 1,2-Diacyl-sn-glycerol (dihexadecanoyl, n-C16:0) + ATP C10H12N5O13P3 -> ADP C10H12N5O10P2 + H+ + 1,2-dihexadecanoyl-sn-glycerol 3-phosphate | cytosol | 2.7.1.107 | dgkA [KPN_04430] | -
Phosphatidylglycerol synthase (n-C16:0) | CDP-1,2-dihexadecanoylglycerol + Glycerol 3-phosphate -> CMP C9H12N3O8P + H+ + Phosphatidylglycerophosphate (dihexadecanoyl, n-C16:0) | cytosol | 2.7.8.5 | pgsA [KPN_02410] | -
Phosphatidylglycerol phosphate phosphatase (n-C16:0) | H2O + Phosphatidylglycerophosphate (dihexadecanoyl, n-C16:0) -> Phosphatidylglycerol (dihexadecanoyl, n-C16:0) + Phosphate | cytosol | 3.1.3.27 | pgpB [KPN_01274] or pgpA [KPN_00370] | -
Lysophospholipase L2 (acyltransferase, 2-acyl-glycerophosphoethanolamine, n-C16:0) | 2-Acyl-sn-glycero-3-phosphoethanolamine (n-C16:0) + Phosphatidylglycerol (dihexadecanoyl, n-C16:0) -> Acyl phosphatidylglycerol (n-C16:0) + Sn-Glycero-3-phosphoethanolamine | cytosol | - | pldB [KPN_04321] | -
Lysophospholipase L2 (acyltransferase, 2-acyl-glycerophosphoglycerol, n-C16:0) | 2-Acyl-sn-glycero-3-phosphoglycerol (n-C16:0) + Phosphatidylglycerol (dihexadecanoyl, n-C16:0) -> Acyl phosphatidylglycerol (n-C16:0) + Glycerophosphoglycerol | cytosol | - | pldB [KPN_04321] | -
Phosphatidylserine syntase (n-C16:0) | CDP-1,2-dihexadecanoylglycerol + L-Serine -> CMP C9H12N3O8P + H+ + Phosphatidylserine (dihexadecanoyl, n-C16:0) | cytosol | 2.7.8.8 | pssA [KPN_02908] | -
Phosphatidylserine decarboxylase (n-C16:0) | H+ + Phosphatidylserine (dihexadecanoyl, n-C16:0) -> CO2 + Phosphatidylethanolamine (dihexadecanoyl, n-C16:0) | cytosol | 4.1.1.65 | psd [KPN_04557] | -
Glycerol-3-phosphate acyltransferase (C16:1) | Glycerol 3-phosphate + Cis-hexadec-9-enoyl-[acyl-carrier protein] (n-C16:1) -> 1-hexadec-9-enoyl-sn-glycerol 3-phosphate + Acyl carrier protein | cytosol | 2.3.1.15 | plsB [KPN_04429] | -
1-hexadec-7-enoyl-sn-glycerol 3-phosphate O-acyltransferase (n-C16:1) | 1-hexadec-9-enoyl-sn-glycerol 3-phosphate + Cis-hexadec-9-enoyl-[acyl-carrier protein] (n-C16:1) -> Acyl carrier protein + 1,2-dihexadec-9-enoyl-sn-glycerol 3-phosphate | cytosol | 2.3.1.51 | plsC [KPN_03436] | -
CDP-diacylglycerol synthetase (n-C16:1) | CTP C9H12N3O14P3 + H+ + 1,2-dihexadec-9-enoyl-sn-glycerol 3-phosphate -> CDP-1,2-dihexadec-9-enoylglycerol + Diphosphate | cytosol | 2.7.7.41 | cdsA [KPN_00188] | -
CDP-Diacylglycerol pyrophostatase (n-C16:1) | CDP-1,2-dihexadec-9-enoylglycerol + H2O -> CMP C9H12N3O8P + 2 H+ + 1,2-dihexadec-9-enoyl-sn-glycerol 3-phosphate | cytosol | 3.6.1.26 | cdh [KPN_04007] | -
Phosphatidate phosphatase (n-C16:1) | H2O + 1,2-dihexadec-9-enoyl-sn-glycerol 3-phosphate -> 1,2-Diacyl-sn-glycerol (dihexadec-9-enoyl, n-C16:1) + Phosphate | cytosol | - | pgpB [KPN_01274] | -
Diacylglycerol kinase (n-C16:1) | 1,2-Diacyl-sn-glycerol (dihexadec-9-enoyl, n-C16:1) + ATP C10H12N5O13P3 -> ADP C10H12N5O10P2 + H+ + 1,2-dihexadec-9-enoyl-sn-glycerol 3-phosphate | cytosol | - | dgkA [KPN_04430] | -
Phosphatidylglycerol synthase (n-C16:1) | CDP-1,2-dihexadec-9-enoylglycerol + Glycerol 3-phosphate -> CMP C9H12N3O8P + H+ + Phosphatidylglycerophosphate (dihexadec-9-enoyl, n-C16:1) | cytosol | 2.7.8.5 | pgsA [KPN_02410] | -
Phosphatidylglycerol phosphate phosphatase (n-C16:1) | H2O + Phosphatidylglycerophosphate (dihexadec-9-enoyl, n-C16:1) -> Phosphatidylglycerol (dihexadec-9-enoyl, n-C16:1) + Phosphate | cytosol | 3.1.3.27 | pgpB [KPN_01274] or pgpA [KPN_00370] | -
Cyclopropane fatty acid synthase (Phosphatidylglycerol, n-C16:0) | 2 S-Adenosyl-L-methionine + Phosphatidylglycerol (dihexadec-9-enoyl, n-C16:1) -> 2 S-Adenosyl-L-homocysteine + Cyclopropane phosphatidylglycerol (dihexadec-9,10-cyclo-anoyl, n-C16:0 cyclo) + 2 H+ | cytosol | 2.1.1.79 | cfa [KPN_01999] | -
Lysophospholipase L2 (acyltransferase, 2-acyl-glycerophosphoethanolamine, n-C16:1) | 2-Acyl-sn-glycero-3-phosphoethanolamine (n-C16:1) + Phosphatidylglycerol (dihexadec-9-enoyl, n-C16:1) -> Acyl phosphatidylglycerol (n-C16:1) + Sn-Glycero-3-phosphoethanolamine | cytosol | - | pldB [KPN_04321] | -
Lysophospholipase L2 (acyltransferase, 2-acyl-glycerophosphoglycerol, n-C16:1) | 2-Acyl-sn-glycero-3-phosphoglycerol (n-C16:1) + Phosphatidylglycerol (dihexadec-9-enoyl, n-C16:1) -> Acyl phosphatidylglycerol (n-C16:1) + Glycerophosphoglycerol | cytosol | - | pldB [KPN_04321] | -
Phosphatidylserine syntase (n-C16:1) | CDP-1,2-dihexadec-9-enoylglycerol + L-Serine -> CMP C9H12N3O8P + H+ + Phosphatidylserine (dihexadec-9-enoyl, n-C16:1) | cytosol | 2.7.8.8 | pssA [KPN_02908] | -
Phosphatidylserine decarboxylase (n-C16:1) | H+ + Phosphatidylserine (dihexadec-9-enoyl, n-C16:1) -> CO2 + Phosphatidylethanolamine (dihexadec-9enoyl, n-C16:1) | cytosol | 4.1.1.65 | psd [KPN_04557] | -
Cyclopropane fatty acid synthase (Phosphatidylethanolamine, n-C16:0) | 2 S-Adenosyl-L-methionine + Phosphatidylethanolamine (dihexadec-9enoyl, n-C16:1) -> 2 S-Adenosyl-L-homocysteine + Cyclopropane phosphatidylethanolamine (dihexadec-9,10-cyclo-anoyl, n-C16:0 cyclo) + 2 H+ | cytosol | 2.1.1.79 | cfa [KPN_01999] | -
Glycerol-3-phosphate acyltransferase (C18:0) | Glycerol 3-phosphate + Octadecanoyl-ACP (n-C18:0ACP) -> 1-octadecanoyl-sn-glycerol 3-phosphate + Acyl carrier protein | cytosol | 2.3.1.15 | plsB [KPN_04429] | -
1-octadecanoyl-sn-glycerol 3-phosphate O-acyltransferase (n-C18:0) | 1-octadecanoyl-sn-glycerol 3-phosphate + Octadecanoyl-ACP (n-C18:0ACP) -> Acyl carrier protein + 1,2-dioctadecanoyl-sn-glycerol 3-phosphate | cytosol | 2.3.1.51 | plsC [KPN_03436] | -
CDP-diacylglycerol synthetase (n-C18:0) | CTP C9H12N3O14P3 + H+ + 1,2-dioctadecanoyl-sn-glycerol 3-phosphate -> CDP-1,2-dioctadecanoylglycerol + Diphosphate | cytosol | 2.7.7.41 | cdsA [KPN_00188] | -
CDP-Diacylglycerol pyrophostatase (n-C18:0) | CDP-1,2-dioctadecanoylglycerol + H2O -> CMP C9H12N3O8P + 2 H+ + 1,2-dioctadecanoyl-sn-glycerol 3-phosphate | cytosol | 3.6.1.26 | cdh [KPN_04007] | -
Phosphatidate phosphatase (n-C18:0) | H2O + 1,2-dioctadecanoyl-sn-glycerol 3-phosphate -> 1,2-Diacyl-sn-glycerol (dioctadecanoyl, n-C18:0) + Phosphate | cytosol | - | pgpB [KPN_01274] | -
Diacylglycerol kinase (n-C18:0) | 1,2-Diacyl-sn-glycerol (dioctadecanoyl, n-C18:0) + ATP C10H12N5O13P3 -> ADP C10H12N5O10P2 + H+ + 1,2-dioctadecanoyl-sn-glycerol 3-phosphate | cytosol | - | dgkA [KPN_04430] | -
Phosphatidylglycerol synthase (n-C18:0) | CDP-1,2-dioctadecanoylglycerol + Glycerol 3-phosphate -> CMP C9H12N3O8P + H+ + Phosphatidylglycerophosphate (dioctadecanoyl, n-C18:0) | cytosol | 2.7.8.5 | pgsA [KPN_02410] | -
Phosphatidylglycerol phosphate phosphatase (n-C18:0) | H2O + Phosphatidylglycerophosphate (dioctadecanoyl, n-C18:0) -> Phosphatidylglycerol (dioctadecanoyl, n-C18:0) + Phosphate | cytosol | 3.1.3.27 | pgpA [KPN_00370] or pgpB [KPN_01274] | -
Lysophospholipase L2 (acyltransferase, 2-acyl-glycerophosphoethanolamine, n-C18:0) | 2-Acyl-sn-glycero-3-phosphoethanolamine (n-C18:0) + Phosphatidylglycerol (dioctadecanoyl, n-C18:0) -> Acyl phosphatidylglycerol (n-C18:0) + Sn-Glycero-3-phosphoethanolamine | cytosol | - | pldB [KPN_04321] | -
Lysophospholipase L2 (acyltransferase, 2-acyl-glycerophosphoglycerol, n-C18:0) | 2-Acyl-sn-glycero-3-phosphoglycerol (n-C18:0) + Phosphatidylglycerol (dioctadecanoyl, n-C18:0) -> Acyl phosphatidylglycerol (n-C18:0) + Glycerophosphoglycerol | cytosol | - | pldB [KPN_04321] | -
Phosphatidylserine syntase (n-C18:0) | CDP-1,2-dioctadecanoylglycerol + L-Serine -> CMP C9H12N3O8P + H+ + Phosphatidylserine (dioctadecanoyl, n-C18:0) | cytosol | 2.7.8.8 | pssA [KPN_02908] | -
Phosphatidylserine decarboxylase (n-C18:0) | H+ + Phosphatidylserine (dioctadecanoyl, n-C18:0) -> CO2 + Phosphatidylethanolamine (dioctadecanoyl, n-C18:0) | cytosol | 4.1.1.65 | psd [KPN_04557] | -
Glycerol-3-phosphate acyltransferase (C18:1) | Glycerol 3-phosphate + Cis-octadec-11-enoyl-[acyl-carrier protein] (n-C18:1) -> 1-octadec-11-enoyl-sn-glycerol 3-phosphate + Acyl carrier protein | cytosol | 2.3.1.15 | plsB [KPN_04429] | -
1-octadec-7-enoyl-sn-glycerol 3-phosphate O-acyltransferase (n-C18:1) | 1-octadec-11-enoyl-sn-glycerol 3-phosphate + Cis-octadec-11-enoyl-[acyl-carrier protein] (n-C18:1) -> Acyl carrier protein + 1,2-dioctadec-11-enoyl-sn-glycerol 3-phosphate | cytosol | 2.3.1.51 | plsC [KPN_03436] | -
CDP-diacylglycerol synthetase (n-C18:1) | CTP C9H12N3O14P3 + H+ + 1,2-dioctadec-11-enoyl-sn-glycerol 3-phosphate -> CDP-1,2-dioctadec-11-enoylglycerol + Diphosphate | cytosol | 2.7.7.41 | cdsA [KPN_00188] | -
CDP-Diacylglycerol pyrophostatase (n-C18:1) | CDP-1,2-dioctadec-11-enoylglycerol + H2O -> CMP C9H12N3O8P + 2 H+ + 1,2-dioctadec-11-enoyl-sn-glycerol 3-phosphate | cytosol | 3.6.1.26 | cdh [KPN_04007] | -
Phosphatidate phosphatase (n-C18:1) | H2O + 1,2-dioctadec-11-enoyl-sn-glycerol 3-phosphate -> 1,2-Diacyl-sn-glycerol (dioctadec-11-enoyl, n-C18:1) + Phosphate | cytosol | - | pgpB [KPN_01274] | -
Diacylglycerol kinase (n-C18:1) | 1,2-Diacyl-sn-glycerol (dioctadec-11-enoyl, n-C18:1) + ATP C10H12N5O13P3 -> ADP C10H12N5O10P2 + H+ + 1,2-dioctadec-11-enoyl-sn-glycerol 3-phosphate | cytosol | - | dgkA [KPN_04430] | -
Phosphatidylglycerol synthase (n-C18:1) | CDP-1,2-dioctadec-11-enoylglycerol + Glycerol 3-phosphate -> CMP C9H12N3O8P + H+ + Phosphatidylglycerophosphate (dioctadec-11-enoyl, n-C18:1) | cytosol | 2.7.8.5 | pgsA [KPN_02410] | -
Phosphatidylglycerol phosphate phosphatase (n-C18:1) | H2O + Phosphatidylglycerophosphate (dioctadec-11-enoyl, n-C18:1) -> Phosphatidylglycerol (dioctadec-11-enoyl, n-C18:1) + Phosphate | cytosol | 3.1.3.27 | pgpB [KPN_01274] or pgpA [KPN_00370] | -
Cyclopropane fatty acid synthase (Phosphatidylglycerol, n-C18:0) | 2 S-Adenosyl-L-methionine + Phosphatidylglycerol (dioctadec-11-enoyl, n-C18:1) -> 2 S-Adenosyl-L-homocysteine + Cyclopropane phosphatidylglycerol (dioctadec-11,12-cyclo-anoyl, n-C18:0 cyclo) + 2 H+ | cytosol | 2.1.1.79 | cfa [KPN_01999] | -
Lysophospholipase L2 (acyltransferase, 2-acyl-glycerophosphoethanolamine, n-C18:1) | 2-Acyl-sn-glycero-3-phosphoethanolamine (n-C18:1) + Phosphatidylglycerol (dioctadec-11-enoyl, n-C18:1) -> Acyl phosphatidylglycerol (n-C18:1) + Sn-Glycero-3-phosphoethanolamine | cytosol | - | pldB [KPN_04321] | -
Lysophospholipase L2 (acyltransferase, 2-acyl-glycerophosphoglycerol, n-C18:1) | 2-Acyl-sn-glycero-3-phosphoglycerol (n-C18:1) + Phosphatidylglycerol (dioctadec-11-enoyl, n-C18:1) -> Acyl phosphatidylglycerol (n-C18:1) + Glycerophosphoglycerol | cytosol | - | pldB [KPN_04321] | -
Phosphatidylserine syntase (n-C18:1) | CDP-1,2-dioctadec-11-enoylglycerol + L-Serine -> CMP C9H12N3O8P + H+ + Phosphatidylserine (dioctadec-11-enoyl, n-C18:1) | cytosol | 2.7.8.8 | pssA [KPN_02908] | -
Phosphatidylserine decarboxylase (n-C18:1) | H+ + Phosphatidylserine (dioctadec-11-enoyl, n-C18:1) -> CO2 + Phosphatidylethanolamine (dioctadec-11-enoyl, n-C18:1) | cytosol | 4.1.1.65 | psd [KPN_04557] | -
Cyclopropane fatty acid synthase (Phosphatidylethanolamine, n-C18:0) | 2 S-Adenosyl-L-methionine + Phosphatidylethanolamine (dioctadec-11-enoyl, n-C18:1) -> 2 S-Adenosyl-L-homocysteine + Cyclopropane phosphatidylethanolamine (dioctadec-11,12-cyclo-anoyl, n-C18:0 cyclo) + 2 H+ | cytosol | 2.1.1.79 | cfa [KPN_01999] | -
Phosphatidylserine syntase (n-C14:0) | CDP-1,2-ditetradecanoylglycerol + L-Serine -> CMP C9H12N3O8P + H+ + Phosphatidylserine (ditetradecanoyl, n-C14:0) | cytosol | - | pssA [KPN_02908] | -
Phosphatidylserine decarboxylase (n-C14:0) | H+ + Phosphatidylserine (ditetradecanoyl, n-C14:0) -> CO2 + Phosphatidylethanolamine (ditetradecanoyl, n-C14:0) | cytosol | - | psd [KPN_04557] | -
Lysophospholipase L2 (acyltransferase, 2-acyl-glycerophosphoglycerol, n-C12:0) | 2-Acyl-sn-glycero-3-phosphoglycerol (n-C12:0) + Phosphatidylglycerol (didodecanoyl, n-C12:0) -> Acyl phosphatidylglycerol (n-C12:0) + Glycerophosphoglycerol | cytosol | - | pldB [KPN_04321] | -
Phosphatidylserine syntase (n-C12:0) | CDP-1,2-didodecanoylglycerol + L-Serine -> CMP C9H12N3O8P + H+ + Phosphatidylserine (didodecanoyl, n-C12:0) | cytosol | 2.7.8.8 | pssA [KPN_02908] | -
Phosphatidylserine decarboxylase (n-C12:0) | H+ + Phosphatidylserine (didodecanoyl, n-C12:0) -> CO2 + Phosphatidylethanolamine (didodecanoyl, n-C12:0) | cytosol | 4.1.1.65 | psd [KPN_04557] | -
Glycerophosphodiester phosphodiesterase (Glycerophosphocholine) | Sn-Glycero-3-phosphocholine + H2O -> Choline C5H14NO + Glycerol 3-phosphate + H+ | periplasm | 3.1.4.2, 3.1.4.46 | glpQ [KPN_02645] | -
Glycerophosphodiester phosphodiesterase (Glycerophosphoserine) | Glycerophosphoserine + H2O -> Glycerol 3-phosphate + H+ + L-Serine | cytosol | 3.1.4.46 | ugpQ [KPN_03809] | -
Glycine hydroxymethyltransferase, reversible | L-Serine + 5,6,7,8-Tetrahydrofolate <-> Glycine + H2O + 5,10-Methylenetetrahydrofolate | cytosol | 2.1.2.1 | glyA [KPN_02876] | -
Glycerophosphodiester phosphodiesterase (Glycerophosphoserine) | Glycerophosphoserine + H2O -> Glycerol 3-phosphate + H+ + L-Serine | periplasm | 3.1.4.46 | glpQ [KPN_02645] | -
Glycerophosphodiester phosphodiesterase (Glycerophosphoinositol) | Sn-Glycero-3-phospho-1-inositol + H2O -> Glycerol 3-phosphate + H+ + Myo-Inositol | cytosol | 3.1.4.44 | ugpQ [KPN_03809] | -
Glycerophosphodiester phosphodiesterase (Glycerophosphoinositol) | Sn-Glycero-3-phospho-1-inositol + H2O -> Glycerol 3-phosphate + H+ + Myo-Inositol | periplasm | 3.1.4.44 | glpQ [KPN_02645] | -
Lysophospholipase L1 (2-acylglycerophosphotidate, n-C16:1) (periplasm) | 1-hexadec-9-enoyl-sn-glycerol 3-phosphate + H2O -> Glycerol 3-phosphate + H+ + Hexadecenoate (n-C16:1) | periplasm | - | tesA [KPN_00472] | -
Lysophospholipase L2 (2-acylglycerophosphotidate, n-C12:0) | 2-dodecanoyl-sn-glycerol 3-phosphate + H2O -> Dodecanoate (n-C12:0) + Glycerol 3-phosphate + 2 H+ | cytosol | 3.1.1.5 | pldB [KPN_04321] | -
2-acyl-glycerophospho-ethanolamine acyltransferase (n-C12:0) | 2-Acyl-sn-glycero-3-phosphoethanolamine (n-C12:0) + ATP C10H12N5O13P3 + Dodecanoate (n-C12:0) -> AMP C10H12N5O7P + Phosphatidylethanolamine (didodecanoyl, n-C12:0) + Diphosphate | cytosol | - | aas [KPN_03245] | -
2-acyl-glycerophospho-glycerol acyltransferase (n-C12:0) | 2-Acyl-sn-glycero-3-phosphoglycerol (n-C12:0) + ATP C10H12N5O13P3 + Dodecanoate (n-C12:0) -> AMP C10H12N5O7P + Phosphatidylglycerol (didodecanoyl, n-C12:0) + Diphosphate | cytosol | - | aas [KPN_03245] | -
Lysophospholipase L2 (2-acylglycerophosphotidate, n-C14:0) | 2-tetradecanoyl-sn-glycerol 3-phosphate + H2O -> Glycerol 3-phosphate + 2 H+ + Tetradecanoate (n-C14:0) | cytosol | 3.1.1.5 | pldB [KPN_04321] | -
2-acyl-glycerophospho-ethanolamine acyltransferase (n-C14:0) | 2-Acyl-sn-glycero-3-phosphoethanolamine (n-C14:0) + ATP C10H12N5O13P3 + Tetradecanoate (n-C14:0) -> AMP C10H12N5O7P + Phosphatidylethanolamine (ditetradecanoyl, n-C14:0) + Diphosphate | cytosol | - | aas [KPN_03245] | -
2-acyl-glycerophospho-glycerol acyltransferase (n-C14:0) | 2-Acyl-sn-glycero-3-phosphoglycerol (n-C14:0) + ATP C10H12N5O13P3 + Tetradecanoate (n-C14:0) -> AMP C10H12N5O7P + Phosphatidylglycerol (ditetradecanoyl, n-C14:0) + Diphosphate | cytosol | - | aas [KPN_03245] | -
Lysophospholipase L2 (2-acylglycerophosphotidate, n-C14:1) | 2-tetradec-7-enoyl-sn-glycerol 3-phosphate + H2O -> Glycerol 3-phosphate + 2 H+ + Tetradecenoate (n-C14:1) | cytosol | 3.1.1.5 | pldB [KPN_04321] | -
2-acyl-glycerophospho-ethanolamine acyltransferase (n-C14:1) | 2-Acyl-sn-glycero-3-phosphoethanolamine (n-C14:1) + ATP C10H12N5O13P3 + Tetradecenoate (n-C14:1) -> AMP C10H12N5O7P + Phosphatidylethanolamine (ditetradec-7-enoyl, n-C14:1) + Diphosphate | cytosol | - | aas [KPN_03245] | -
2-acyl-glycerophospho-glycerol acyltransferase (n-C14:1) | 2-Acyl-sn-glycero-3-phosphoglycerol (n-C14:1) + ATP C10H12N5O13P3 + Tetradecenoate (n-C14:1) -> AMP C10H12N5O7P + Phosphatidylglycerol (ditetradec-7-enoyl, n-C14:1) + Diphosphate | cytosol | - | aas [KPN_03245] | -
Lysophospholipase L2 (2-acylglycerophosphotidate, n-C16:0) | 2-hexadecanoyl-sn-glycerol 3-phosphate + H2O -> Glycerol 3-phosphate + 2 H+ + Hexadecanoate (n-C16:0) | cytosol | 3.1.1.5 | pldB [KPN_04321] | -
2-acyl-glycerophospho-ethanolamine acyltransferase (n-C16:0) | 2-Acyl-sn-glycero-3-phosphoethanolamine (n-C16:0) + ATP C10H12N5O13P3 + Hexadecanoate (n-C16:0) -> AMP C10H12N5O7P + Phosphatidylethanolamine (dihexadecanoyl, n-C16:0) + Diphosphate | cytosol | 2.3.1.40 | aas [KPN_03245] | -

Subsystem: Glycerophospholipid Metabolism